Ubiquinone and other terpenoid-quinone biosynthesis in Ruminococcus sp. JC304
Subsystem of 1095771.0 (lanl/friendlyNets), a genome-scale metabolic model of Ruminococcus sp. JC304. It holds 11 reactions and 5 genes.
The model file names no subsystems; reactions are grouped by the subsystem or pathway that their identifiers have in BiGG, VMH, KEGG or MetaCyc, so a group may be only a fragment of its pathway.

- 2-Oxoglutarate + L-Tyrosine <-> L-Glutamate + p-hydroxyphenylpyruvate in the cytosol. L-Tyrosine:2-oxoglutarate aminotransferase (EC 2.6.1.1, 2.6.1.5, 2.6.1.57), encoded by MCR5729127.1 or MCR5730071.1 or MCR5729952.1 or MCR5730311.1 or MCR5730623.1.
- Chorismate -> 4-Hydroxybenzoate + Pyruvate in the cytosol. chorismate pyruvate-lyase (4-hydroxybenzoate-forming) (EC 4.1.3.40), no gene assigned.
- 4-Hydroxybenzoate + Farnesylfarnesylgeraniol -> 3-Octaprenyl-4-hydroxybenzoate + PPi + H+ in the cytosol. all-trans-octaprenyl-diphosphate:4-hydroxybenzoate 3-octaprenyltransferase (EC 2.5.1.-, 2.5.1.39), no gene assigned.
- Chorismate -> Isochorismate in the cytosol. Chorismate hydroxymutase (EC 5.4.4.2, 5.4.99.6), no gene assigned.
- Isochorismate + 2-Oxoglutarate + H+ -> CO2 + 2-Succinyl-5-enolpyruvyl-6-hydroxy-3-cyclohexene-1-carboxylate in the cytosol. 2-succinyl-5-enolpyruvyl-6-hydroxy-3-cyclohexene-1-carboxylate synthase (EC 2.2.1.9), no gene assigned.
- 2-Succinyl-5-enolpyruvyl-6-hydroxy-3-cyclohexene-1-carboxylate -> SHCHC + Pyruvate in the cytosol. 2-succinyl-6-hydroxy-2,4-cyclohexadiene-1-carboxylate synthase (EC 4.2.99.20), no gene assigned.
- SHCHC -> H2O + Succinylbenzoate in the cytosol. (1R,6R)-6-hydroxy-2-succinylcyclohexa-2,4-diene-1-carboxylate hydrolyase (2-succinylbenzoate-forming) (EC 4.2.1.113), no gene assigned.
- Succinylbenzoate + ATP + CoA -> PPi + AMP + H+ + Succinylbenzoyl-CoA in the cytosol. O-Succinylbenzoate:CoA ligase (AMP-forming) (EC 6.2.1.26), no gene assigned.
- 2-Octaprenyl-6-methoxyphenol + NADPH + O2 -> H2O + NADP + H+ + 2-Octaprenyl-6-methoxy-1,4-benzoquinone in the cytosol. rxn03396 (EC 1.14.13.-), no gene assigned.
- 2-Octaprenyl-6-methoxy-1,4-benzoquinone + S-Adenosyl-L-methionine -> 2-Octaprenyl-3-methyl-6-methoxy-1,4-benzoquinone + S-Adenosyl-homocysteine + H+ in the cytosol. rxn03397_c0 (EC 2.1.1.201), no gene assigned.
- NADPH + O2 + H+ + 2-Octaprenyl-3-methyl-6-methoxy-1,4-benzoquinone -> 2-Octaprenyl-3-methyl-5-hydroxy-6-methoxy-1,4-benzoquinone + H2O + NADP in the cytosol. 2-Octaprenyl-3-methyl-6-methoxy-1,4-benzoquinone ,NADPH2:oxygen oxidoreductase (EC 1.14.13.-), no gene assigned.

Genes: MCR5729127.1, MCR5730071.1, MCR5729952.1, MCR5730311.1, MCR5730623.1